# Fatty acid biosynthesis - Wolbachia endosymbiont of Ostrinia furnacalis
KEGG pathway wex00061
Organism: Wolbachia endosymbiont of Ostrinia furnacalis (Prokaryotes > Bacteria > Alphaproteobacteria > Wolbachia)
Genes are placed on KEGG's reference pathway by orthology. The organism may not use every step.
Class: Metabolism > Lipid metabolism

Fatty acid biosynthesis, elongation (module M00083, complete in this genome):
Step 1: Acetyl-[acyl-carrier protein] + Malonyl-[acyl-carrier protein] => Acetoacetyl-[acp]. Acetyl-[acyl-carrier protein] + Malonyl-[acyl-carrier protein] <=> Acetoacetyl-[acp] + CO2 + Acyl-carrier protein (R04355, EC 2.3.1.179). Catalysed by 3-oxoacyl-[acyl-carrier-protein] synthase II: fabF (M1L25_001095).
Step 2: Acetoacetyl-[acp] <=> (3R)-3-Hydroxybutanoyl-[acyl-carrier protein]. (3R)-3-Hydroxybutanoyl-[acyl-carrier protein] + NADP+ <=> Acetoacetyl-[acp] + NADPH + H+ (R04533, EC 1.1.1.100). Catalysed by 3-oxoacyl-[acyl-carrier protein] reductase: fabG (M1L25_000370).
Step 3: (3R)-3-Hydroxybutanoyl-[acyl-carrier protein] <=> But-2-enoyl-[acyl-carrier protein]. (3R)-3-Hydroxybutanoyl-[acyl-carrier protein] <=> But-2-enoyl-[acyl-carrier protein] + H2O (R04428, EC 4.2.1.59). Catalysed by 3-hydroxyacyl-[acyl-carrier-protein] dehydratase: fabZ (M1L25_000134).
Step 4: But-2-enoyl-[acyl-carrier protein] <=> Butyryl-[acp]. Butyryl-[acp] + NAD+ <=> But-2-enoyl-[acyl-carrier protein] + NADH + H+ (R04429, EC 1.3.1.9). Catalysed by enoyl-[acyl-carrier protein] reductase I: M1L25_000520; enoyl-[acyl-carrier protein] reductase II: M1L25_000921. Alternatively: Butyryl-[acp] + NADP+ <=> But-2-enoyl-[acyl-carrier protein] + NADPH + H+ (R04430, EC 1.3.1.10). Catalysed by enoyl-[acyl-carrier protein] reductase I: M1L25_000520.
Step 5: Butyryl-[acp] + Malonyl-[acyl-carrier protein] => 3-Oxohexanoyl-[acp]. Butyryl-[acp] + Malonyl-[acyl-carrier protein] <=> 3-Oxohexanoyl-[acp] + CO2 + Acyl-carrier protein (R04952, EC 2.3.1.179). Catalysed by 3-oxoacyl-[acyl-carrier-protein] synthase II: fabF.
Step 6: 3-Oxohexanoyl-[acp] <=> (3R)-3-Hydroxyhexanoyl-[acyl-carrier protein]. (3R)-3-Hydroxyhexanoyl-[acyl-carrier protein] + NADP+ <=> 3-Oxohexanoyl-[acp] + NADPH + H+ (R04953, EC 1.1.1.100). Catalysed by 3-oxoacyl-[acyl-carrier protein] reductase: fabG.
Step 7: (3R)-3-Hydroxyhexanoyl-[acyl-carrier protein] <=> trans-Hex-2-enoyl-[acp]. (3R)-3-Hydroxyhexanoyl-[acyl-carrier protein] <=> trans-Hex-2-enoyl-[acp] + H2O (R04954, EC 4.2.1.59). Catalysed by 3-hydroxyacyl-[acyl-carrier-protein] dehydratase: fabZ.
Step 8: trans-Hex-2-enoyl-[acp] <=> Hexanoyl-[acp]. Hexanoyl-[acp] + NAD+ <=> trans-Hex-2-enoyl-[acp] + NADH + H+ (R04955, EC 1.3.1.9). Catalysed by enoyl-[acyl-carrier protein] reductase I: M1L25_000520; enoyl-[acyl-carrier protein] reductase II: M1L25_000921. Alternatively: Hexanoyl-[acp] + NADP+ <=> trans-Hex-2-enoyl-[acp] + NADPH + H+ (R04956, EC 1.3.1.10). Catalysed by enoyl-[acyl-carrier protein] reductase I: M1L25_000520.
Step 9: Hexanoyl-[acp] + Malonyl-[acyl-carrier protein] => 3-Oxooctanoyl-[acp]. Hexanoyl-[acp] + Malonyl-[acyl-carrier protein] <=> 3-Oxooctanoyl-[acp] + CO2 + Acyl-carrier protein (R04957, EC 2.3.1.179). Catalysed by 3-oxoacyl-[acyl-carrier-protein] synthase II: fabF.
Step 10: 3-Oxooctanoyl-[acp] <=> (3R)-3-Hydroxyoctanoyl-[acyl-carrier protein]. (3R)-3-Hydroxyoctanoyl-[acyl-carrier protein] + NADP+ <=> 3-Oxooctanoyl-[acp] + NADPH + H+ (R04536, EC 1.1.1.100). Catalysed by 3-oxoacyl-[acyl-carrier protein] reductase: fabG.
Step 11: (3R)-3-Hydroxyoctanoyl-[acyl-carrier protein] <=> trans-Oct-2-enoyl-[acp]. (3R)-3-Hydroxyoctanoyl-[acyl-carrier protein] <=> trans-Oct-2-enoyl-[acp] + H2O (R04537, EC 4.2.1.59). Catalysed by 3-hydroxyacyl-[acyl-carrier-protein] dehydratase: fabZ.
Step 12: trans-Oct-2-enoyl-[acp] <=> Octanoyl-[acp]. Octanoyl-[acp] + NAD+ <=> trans-Oct-2-enoyl-[acp] + NADH + H+ (R04958, EC 1.3.1.9). Catalysed by enoyl-[acyl-carrier protein] reductase I: M1L25_000520; enoyl-[acyl-carrier protein] reductase II: M1L25_000921. Alternatively: Octanoyl-[acp] + NADP+ <=> trans-Oct-2-enoyl-[acp] + NADPH + H+ (R04959, EC 1.3.1.10). Catalysed by enoyl-[acyl-carrier protein] reductase I: M1L25_000520.
Step 13: Octanoyl-[acp] + Malonyl-[acyl-carrier protein] => 3-Oxodecanoyl-[acp]. Octanoyl-[acp] + Malonyl-[acyl-carrier protein] <=> 3-Oxodecanoyl-[acp] + CO2 + Acyl-carrier protein (R04960, EC 2.3.1.179). Catalysed by 3-oxoacyl-[acyl-carrier-protein] synthase II: fabF.
Step 14: 3-Oxodecanoyl-[acp] <=> (3R)-3-Hydroxydecanoyl-[acyl-carrier protein]. (3R)-3-Hydroxydecanoyl-[acyl-carrier protein] + NADP+ <=> 3-Oxodecanoyl-[acp] + NADPH (R04534, EC 1.1.1.100). Catalysed by 3-oxoacyl-[acyl-carrier protein] reductase: fabG.
Step 15: (3R)-3-Hydroxydecanoyl-[acyl-carrier protein] <=> trans-Dec-2-enoyl-[acp]. (3R)-3-Hydroxydecanoyl-[acyl-carrier protein] <=> trans-Dec-2-enoyl-[acp] + H2O (R04535, EC 4.2.1.59). Catalysed by 3-hydroxyacyl-[acyl-carrier-protein] dehydratase: fabZ.
Step 16: trans-Dec-2-enoyl-[acp] <=> Decanoyl-[acp]. Decanoyl-[acp] + NAD+ <=> trans-Dec-2-enoyl-[acp] + NADH + H+ (R04961, EC 1.3.1.9). Catalysed by enoyl-[acyl-carrier protein] reductase I: M1L25_000520; enoyl-[acyl-carrier protein] reductase II: M1L25_000921. Alternatively: Decanoyl-[acp] + NADP+ <=> trans-Dec-2-enoyl-[acp] + NADPH + H+ (R04962, EC 1.3.1.10). Catalysed by enoyl-[acyl-carrier protein] reductase I: M1L25_000520.
Step 17: Decanoyl-[acp] + Malonyl-[acyl-carrier protein] => 3-Oxododecanoyl-[acp]. Decanoyl-[acp] + Malonyl-[acyl-carrier protein] <=> 3-Oxododecanoyl-[acp] + CO2 + Acyl-carrier protein (R04963, EC 2.3.1.179). Catalysed by 3-oxoacyl-[acyl-carrier-protein] synthase II: fabF.
Step 18: 3-Oxododecanoyl-[acp] <=> (3R)-3-Hydroxydodecanoyl-[acyl-carrier protein]. (3R)-3-Hydroxydodecanoyl-[acyl-carrier protein] + NADP+ <=> 3-Oxododecanoyl-[acp] + NADPH + H+ (R04964, EC 1.1.1.100). Catalysed by 3-oxoacyl-[acyl-carrier protein] reductase: fabG.
Step 19: (3R)-3-Hydroxydodecanoyl-[acyl-carrier protein] <=> trans-Dodec-2-enoyl-[acp]. (3R)-3-Hydroxydodecanoyl-[acyl-carrier protein] <=> trans-Dodec-2-enoyl-[acp] + H2O (R04965, EC 4.2.1.59). Catalysed by 3-hydroxyacyl-[acyl-carrier-protein] dehydratase: fabZ.
Step 20: trans-Dodec-2-enoyl-[acp] <=> Dodecanoyl-[acyl-carrier protein]. Dodecanoyl-[acyl-carrier protein] + NAD+ <=> trans-Dodec-2-enoyl-[acp] + NADH + H+ (R04724, EC 1.3.1.9). Catalysed by enoyl-[acyl-carrier protein] reductase I: M1L25_000520; enoyl-[acyl-carrier protein] reductase II: M1L25_000921. Alternatively: Dodecanoyl-[acyl-carrier protein] + NADP+ <=> trans-Dodec-2-enoyl-[acp] + NADPH + H+ (R04725, EC 1.3.1.10). Catalysed by enoyl-[acyl-carrier protein] reductase I: M1L25_000520.
Step 21: Dodecanoyl-[acyl-carrier protein] + Malonyl-[acyl-carrier protein] => 3-Oxotetradecanoyl-[acp]. Dodecanoyl-[acyl-carrier protein] + Malonyl-[acyl-carrier protein] <=> 3-Oxotetradecanoyl-[acp] + CO2 + Acyl-carrier protein (R04726, EC 2.3.1.179). Catalysed by 3-oxoacyl-[acyl-carrier-protein] synthase II: fabF.
Step 22: 3-Oxotetradecanoyl-[acp] <=> (3R)-3-Hydroxytetradecanoyl-[acyl-carrier protein]. (3R)-3-Hydroxytetradecanoyl-[acyl-carrier protein] + NADP+ <=> 3-Oxotetradecanoyl-[acp] + NADPH + H+ (R04566, EC 1.1.1.100). Catalysed by 3-oxoacyl-[acyl-carrier protein] reductase: fabG.
Step 23: (3R)-3-Hydroxytetradecanoyl-[acyl-carrier protein] <=> trans-Tetradec-2-enoyl-[acp]. (3R)-3-Hydroxytetradecanoyl-[acyl-carrier protein] <=> trans-Tetradec-2-enoyl-[acp] + H2O (R04568, EC 4.2.1.59). Catalysed by 3-hydroxyacyl-[acyl-carrier-protein] dehydratase: fabZ.
Step 24: trans-Tetradec-2-enoyl-[acp] <=> Tetradecanoyl-[acp]. Tetradecanoyl-[acp] + NAD+ <=> trans-Tetradec-2-enoyl-[acp] + NADH + H+ (R04966, EC 1.3.1.9). Catalysed by enoyl-[acyl-carrier protein] reductase I: M1L25_000520; enoyl-[acyl-carrier protein] reductase II: M1L25_000921. Alternatively: Tetradecanoyl-[acp] + NADP+ <=> trans-Tetradec-2-enoyl-[acp] + NADPH + H+ (R04967, EC 1.3.1.10). Catalysed by enoyl-[acyl-carrier protein] reductase I: M1L25_000520.
Step 25: Tetradecanoyl-[acp] + Malonyl-[acyl-carrier protein] => 3-Oxohexadecanoyl-[acp]. Tetradecanoyl-[acp] + Malonyl-[acyl-carrier protein] <=> 3-Oxohexadecanoyl-[acp] + CO2 + Acyl-carrier protein (R04968, EC 2.3.1.179). Catalysed by 3-oxoacyl-[acyl-carrier-protein] synthase II: fabF.
Step 26: 3-Oxohexadecanoyl-[acp] <=> (3R)-3-Hydroxypalmitoyl-[acyl-carrier protein]. (3R)-3-Hydroxypalmitoyl-[acyl-carrier protein] + NADP+ <=> 3-Oxohexadecanoyl-[acp] + NADPH + H+ (R04543, EC 1.1.1.100). Catalysed by 3-oxoacyl-[acyl-carrier protein] reductase: fabG.
Step 27: (3R)-3-Hydroxypalmitoyl-[acyl-carrier protein] <=> trans-Hexadec-2-enoyl-[acp]. (3R)-3-Hydroxypalmitoyl-[acyl-carrier protein] <=> trans-Hexadec-2-enoyl-[acp] + H2O (R04544, EC 4.2.1.59). Catalysed by 3-hydroxyacyl-[acyl-carrier-protein] dehydratase: fabZ.
Step 28: trans-Hexadec-2-enoyl-[acp] <=> Hexadecanoyl-[acp]. Hexadecanoyl-[acp] + NAD+ <=> trans-Hexadec-2-enoyl-[acp] + NADH + H+ (R04969, EC 1.3.1.9). Catalysed by enoyl-[acyl-carrier protein] reductase I: M1L25_000520; enoyl-[acyl-carrier protein] reductase II: M1L25_000921. Alternatively: Hexadecanoyl-[acp] + NADP+ <=> trans-Hexadec-2-enoyl-[acp] + NADPH + H+ (R04970, EC 1.3.1.10). Catalysed by enoyl-[acyl-carrier protein] reductase I: M1L25_000520.

Fatty acid biosynthesis, initiation (module M00082, partly present):
Step 1: Acetyl-CoA <=> Malonyl-CoA. Reaction R00742. No gene is listed for this step.
Step 2: Malonyl-CoA => Malonyl-[acyl-carrier protein]. Malonyl-CoA + Acyl-carrier protein <=> CoA + Malonyl-[acyl-carrier protein] (R01626, EC 2.3.1.39). Catalysed by [acyl-carrier-protein] S-malonyltransferase: fabD (M1L25_000968).
Step 3: From the substrate of step 1: Acetyl-CoA => Acetyl-[acyl-carrier protein]. Reaction R01624. No gene is listed for this step.
Step 4: Acetyl-[acyl-carrier protein] + Malonyl-[acyl-carrier protein] => Acetoacetyl-[acp]. Reaction R04355 (fabF), as in step 1 of module M00083.
- Alternative to steps 3-4: Acetyl-CoA + Malonyl-[acyl-carrier protein] => Acetoacetyl-[acp]. Acetyl-CoA + Malonyl-[acyl-carrier protein] <=> Acetoacetyl-[acp] + CoA + CO2 (R10707, EC 2.3.1.180). Catalysed by 3-oxoacyl-[acyl-carrier-protein] synthase III: M1L25_000125.

Further reactions:
- Acyl-[acyl-carrier protein] + Malonyl-[acyl-carrier protein] => 3-Oxoacyl-[acyl-carrier protein]. Acyl-[acyl-carrier protein] + Malonyl-[acyl-carrier protein] <=> 3-Oxoacyl-[acyl-carrier protein] + CO2 + Acyl-carrier protein (R02768, EC 2.3.1.179). Catalysed by 3-oxoacyl-[acyl-carrier-protein] synthase II: fabF.
- 3-Oxoacyl-[acyl-carrier protein] <=> (3R)-3-Hydroxyacyl-[acyl-carrier protein]. (3R)-3-Hydroxyacyl-[acyl-carrier protein] + NADP+ <=> 3-Oxoacyl-[acyl-carrier protein] + NADPH + H+ (R02767, EC 1.1.1.100). Catalysed by 3-oxoacyl-[acyl-carrier protein] reductase: fabG.
- (3R)-3-Hydroxyacyl-[acyl-carrier protein] <=> trans-2,3-Dehydroacyl-[acyl-carrier protein]. (3R)-3-Hydroxyacyl-[acyl-carrier protein] <=> trans-2,3-Dehydroacyl-[acyl-carrier protein] + H2O (R10208, EC 4.2.1.59). Catalysed by 3-hydroxyacyl-[acyl-carrier-protein] dehydratase: fabZ.
- trans-2,3-Dehydroacyl-[acyl-carrier protein] <=> Acyl-[acyl-carrier protein]. Acyl-[acyl-carrier protein] + NAD+ <=> trans-2,3-Dehydroacyl-[acyl-carrier protein] + NADH + H+ (R01403, EC 1.3.1.9). Catalysed by enoyl-[acyl-carrier protein] reductase I: M1L25_000520; enoyl-[acyl-carrier protein] reductase II: M1L25_000921.
- trans-2,3-Dehydroacyl-[acyl-carrier protein] <=> Acyl-[acyl-carrier protein]. Acyl-[acyl-carrier protein] + NADP+ <=> trans-2,3-Dehydroacyl-[acyl-carrier protein] + NADPH + H+ (R01404, EC 1.3.1.10). Catalysed by enoyl-[acyl-carrier protein] reductase I: M1L25_000520.
- Hexadecanoyl-[acp] + Malonyl-[acyl-carrier protein] => 3-Oxostearoyl-[acp]. Hexadecanoyl-[acp] + Malonyl-[acyl-carrier protein] <=> 3-Oxostearoyl-[acp] + Acyl-carrier protein + CO2 (R07762, EC 2.3.1.179). Catalysed by 3-oxoacyl-[acyl-carrier-protein] synthase II: fabF.
- 3-Oxostearoyl-[acp] <=> (3R)-3-Hydroxyoctadecanoyl-[acyl-carrier protein]. 3-Oxostearoyl-[acp] + NADPH + H+ <=> (3R)-3-Hydroxyoctadecanoyl-[acyl-carrier protein] + NADP+ (R07763, EC 1.1.1.100). Catalysed by 3-oxoacyl-[acyl-carrier protein] reductase: fabG.
- (3R)-3-Hydroxyoctadecanoyl-[acyl-carrier protein] <=> (2E)-Octadecenoyl-[acp]. (3R)-3-Hydroxyoctadecanoyl-[acyl-carrier protein] <=> (2E)-Octadecenoyl-[acp] + H2O (R07764, EC 2.3.1.-, 4.2.1.-). Catalysed by 3-hydroxyacyl-[acyl-carrier-protein] dehydratase: fabZ.
- (2E)-Octadecenoyl-[acp] <=> Octadecanoyl-[acyl-carrier protein]. (2E)-Octadecenoyl-[acp] + NADH + H+ <=> Octadecanoyl-[acyl-carrier protein] + NAD+ (R07765, EC 1.3.1.9). Catalysed by enoyl-[acyl-carrier protein] reductase I: M1L25_000520; enoyl-[acyl-carrier protein] reductase II: M1L25_000921.

Other genes on the map:
- acpP (M1L25_001094): acyl carrier protein [K02078]

Modules complete in this genome:
- Fatty acid biosynthesis, elongation (M00083)
